Cardiolipin Biosynthesis CL(14:0/18:1(11Z)/18:2(9Z,12Z)/18:2(9Z,12Z)) (SMP0083145, PW084163)

Organism: Caenorhabditis elegans
Category: Metabolic

Description
Cardiolipin (CL) is an important component of the inner mitochondrial membrane where it constitutes about 20% of the total lipid composition. It is essential for the optimal function of numerous enzymes that are involved in mitochondrial energy metabolism (Wikipedia). Cardiolipin biosynthesis occurs mainly in the mitochondria, but there also exists an alternative synthesis route for CDP-diacylglycerol that takes place in the endoplasmic reticulum. This second route may supplement this pathway. All membrane-localized enzymes are coloured dark green in the image. First, dihydroxyacetone phosphate (or glycerone phosphate) from glycolysis is used by the cytosolic enzyme glycerol-3-phosphate dehydrogenase [NAD(+)] to synthesize sn-glycerol 3-phosphate. Second, the mitochondrial outer membrane enzyme glycerol-3-phosphate acyltransferase esterifies an acyl-group to the sn-1 position of sn-glycerol 3-phosphate to form 1-acyl-sn-glycerol 3-phosphate (lysophosphatidic acid or LPA). Third, the enzyme 1-acyl-sn-glycerol-3-phosphate acyltransferase converts LPA into phosphatidic acid (PA or 1,2-diacyl-sn-glycerol 3-phosphate) by esterifying an acyl-group to the sn-2 position of the glycerol backbone. PA is then transferred to the inner mitochondrial membrane to continue cardiolipin synthesis. Fourth, magnesium-dependent phosphatidate cytidylyltransferase catalyzes the conversion of PA into CDP-diacylglycerol. Fifth, CDP-diacylglycerol--glycerol-3-phosphate 3-phosphatidyltransferase synthesizes phosphatidylglycerophosphate (PGP). Sixth, phosphatidylglycerophosphatase and protein-tyrosine phosphatase dephosphorylates PGP to form phosphatidylglycerol (PG). Last, cardiolipin synthase catalyzes the synthesis of cardiolipin by transferring a phosphatidyl group from a second CDP-diacylglycerol to PG.

Reactions and transport
1. NADH + Dihydroxyacetone phosphate + Hydrogen Ion => NAD + Glycerol 3-phosphate; enzyme: Glycerol-3-phosphate dehydrogenase [NAD(+)], cytoplasmic (gpdh-2)
2. Tetradecanoyl-CoA + Glycerol 3-phosphate => Coenzyme A + LPA(14:0/0:0); enzyme: Probable glycerol-3-phosphate acyltransferase, mitochondrial (acl-6)
3. LPA(14:0/0:0) + cis-Vaccenoyl-CoA => Coenzyme A + PA(14:0/18:1(11Z)); enzyme: Putative 1-acyl-sn-glycerol-3-phosphate acyltransferase acl-1 (acl-1)
4. Transport: PA(14:0/18:1(11Z)) [Mitochondrial Outer Membrane] => PA(14:0/18:1(11Z)) [Mitochondrial Inner Membrane]
5. Cytidine triphosphate + PA(14:0/18:1(11Z)) => CDP-DG(14:0/18:1(11Z)) + Pyrophosphate; enzyme: Phosphatidate cytidylyltransferase (cdgs-1); EC 2.7.7.41
6. CDP-DG(14:0/18:1(11Z)) + Glycerol 3-phosphate => Cytidine monophosphate + PGP(14:0/18:1(11Z)); enzyme: CDP-diacylglycerol--glycerol-3-phosphate 3-phosphatidyltransferase (pgs-1); EC 2.7.8.5
7. Water + PGP(14:0/18:1(11Z)) => Phosphate + PG(14:0/18:1(11Z)); enzyme: Uncharacterized protein (F13D11.3)
8. CDP-DG(18:2(9Z,12Z)/18:2(9Z,12Z)) + PG(14:0/18:1(11Z)) => Cytidine monophosphate + CL(14:0/18:1(11Z)/18:2(9Z,12Z)/18:2(9Z,12Z)); enzyme: Probable cardiolipin synthase (CMP-forming) (crls-1)

Linked pathways
Glycolysis via Dihydroxyacetone phosphate

Proteins
Probable glycerol-3-phosphate dehydrogenase 2 (gpdh-2, P34517); Probable cardiolipin synthase (CMP-forming) (crls-1, O01916); Uncharacterized protein (F13D11.3, Q19388); CDP-diacylglycerol--glycerol-3-phosphate 3-phosphatidyltransferase (pgs-1, Q9BL79); Phosphatidate cytidylyltransferase (cdgs-1, P53439); Putative 1-acyl-sn-glycerol-3-phosphate acyltransferase acl-1 (acl-1, Q93841); Probable glycerol-3-phosphate acyltransferase, mitochondrial (acl-6, Q22949)

Metabolites
CDP-DG(14:0/18:1(11Z)); CDP-DG(18:2(9Z,12Z)/18:2(9Z,12Z)); CL(14:0/18:1(11Z)/18:2(9Z,12Z)/18:2(9Z,12Z)); Coenzyme A; Cytidine monophosphate; Cytidine triphosphate; Dihydroxyacetone phosphate; Glycerol 3-phosphate; Hydrogen Ion; LPA(14:0/0:0); NAD; NADH; PA(14:0/18:1(11Z)); PG(14:0/18:1(11Z)); PGP(14:0/18:1(11Z)); Phosphate; Pyrophosphate; Tetradecanoyl-CoA; Water; cis-Vaccenoyl-CoA